Path2Models BMID000000141886: Reactions with no subsystem (part 3 of 8)
Organism: Streptosporangium roseum (strain ATCC 12428 / DSM 43021 / JCM 3005 / NI 9100)
1036 reactions and 1009 genes.

252. MNXR64047_i, EC 2.3.1.41
   a cis-delta13-C32:1-[acp] + a malonyl-[acp] <=> a cis-delta15-3-oxo-C34:1-[acp] + CO(2) + holo-[acyl-carrier protein]  (intracellular)
   Genes: MetaCyc_GI0V_9354_MONOMER

253. MNXR64038_i, EC 2.3.1.41
   a cis-docos-3-enoyl-[acp] + a malonyl-[acp] <=> a cis-delta5-3-oxo-C24:1-[acp] + CO(2) + holo-[acyl-carrier protein]  (intracellular)
   Genes: MetaCyc_GI0V_9354_MONOMER

254. MNXR61508_i, EC 2.3.1.41
   CO(2) + a 3-oxoacyl-[acp] + holo-[acyl-carrier protein] <=> a malonyl-[acp] + acyl-[acyl-carrier protein]  (intracellular)
   Genes: MetaCyc_GI0V_1785_MONOMER or MetaCyc_GI0V_4180_MONOMER or MetaCyc_GI0V_4181_MONOMER or MetaCyc_GI0V_4218_MONOMER or MetaCyc_GI0V_4521_MONOMER or MetaCyc_GI0V_7104_MONOMER or MetaCyc_GI0V_9323_MONOMER or MetaCyc_GI0V_9354_MONOMER

255. MNXR47463_i, EC 2.3.1.41
   CO(2) + an acetoacetyl-[acp] + holo-[acyl-carrier protein] <=> acetyl-[acyl-carrier protein] + a malonyl-[acp]  (intracellular)
   Genes: MetaCyc_GI0V_4218_MONOMER or MetaCyc_GI0V_4219_MONOMER or MetaCyc_GI0V_5979_MONOMER

256. MNXR62017_i, EC 2.3.1.39
   H(+) + holo-[acyl-carrier protein] + malonyl-CoA <=> CoA + a malonyl-[acp]  (intracellular)
   Genes: MetaCyc_GI0V_7101_MONOMER

257. MNXR19386_i, EC 2.3.1.180
   CoA + CO(2) + an acetoacetyl-[acp] <=> acetyl-CoA(4-) + a malonyl-[acp]  (intracellular)
   Genes: MetaCyc_GI0V_4219_MONOMER or MetaCyc_GI0V_5979_MONOMER or MetaCyc_GI0V_7102_MONOMER

258. MNXR62388_i, EC 2.3.1.180
   a 3-oxo-glutaryl-[acp] methyl ester + CoA + CO(2) <=> a malonyl-[acp] + malonyl-CoA methyl ester  (intracellular)
   Genes: MetaCyc_GI0V_7102_MONOMER

259. MNXR37931_i
   a cis-Δ3-decenoyl-[acp] + a malonyl-[acp] <=> a 3-oxo-cis-Δ5-dodecenoyl-[acp] + CO(2) + holo-[acyl-carrier protein]  (intracellular)
   Genes: MetaCyc_GI0V_1785_MONOMER or MetaCyc_GI0V_4180_MONOMER or MetaCyc_GI0V_4181_MONOMER or MetaCyc_GI0V_4219_MONOMER or MetaCyc_GI0V_4521_MONOMER or MetaCyc_GI0V_5979_MONOMER or MetaCyc_GI0V_7104_MONOMER or MetaCyc_GI0V_9323_MONOMER

260. MNXR37479_i
   intracellular S0 + holo-[acyl-carrier protein] <=> a perthiol + intracellular S0  (intracellular)

261. MNXR37480_i
   a DsrEFH complex + a perthiol <=> [DsrEFH complex] persulfide + holo-[acyl-carrier protein]  (intracellular)

262. MNXR21810_i
   a DsrEFH complex + [DsrC] persulfide <=> [DsrEFH complex] persulfide + a DsrC sulfur carrier protein  (intracellular)

263. MNXR21792_i
   a DsrC protein with an intramolecular disulfide bond <=> a DsrC sulfur carrier protein  (intracellular)

264. MNXR62757_i, EC 2.3.1.181
   holo-[acyl-carrier protein] + a [glycine-cleavage complex H protein] N6-octanoyl-L-lysine <=> an octanoyl-[acp] + glycine cleavage system lipoyl carrier  (intracellular)
   Genes: MetaCyc_GI0V_804_MONOMER or MetaCyc_GI0V_2663_MONOMER

265. MNXR37414_i, EC 2.3.1.47
   H(+) + a pimelyl-[acp] + L-alanine zwitterion <=> 8-amino-7-oxononanoic acid zwitterion + CO(2) + holo-[acyl-carrier protein]  (intracellular)
   Genes: MetaCyc_GI0V_8372_MONOMER

266. MNXR37888_i, EC 3.1.2.14
   H2O + a palmitoleoyl-[acp] <=> H(+) + holo-[acyl-carrier protein] + palmitoleate  (intracellular)
   Genes: MetaCyc_GI0V_6599_MONOMER

267. MNXR62745_i, EC 3.1.2.14
   H2O + a docosapentaenoyl [acp] <=> all-cis-7,10,13,16,19-docosapentaenoate + holo-[acyl-carrier protein]  (intracellular)
   Genes: MetaCyc_GI0V_6599_MONOMER

268. MNXR36854_i, EC 3.1.2.14
   H2O + an oleoyl-[acp] <=> oleate + holo-[acyl-carrier protein]  (intracellular)
   Genes: MetaCyc_GI0V_6599_MONOMER

269. MNXR37887_i, EC 3.1.2.14
   H2O + a palmitoyl-[acp] <=> H(+) + palmitate + holo-[acyl-carrier protein]  (intracellular)
   Genes: MetaCyc_GI0V_6599_MONOMER

270. MNXR63417_i, EC 3.1.2.14
   H2O + acyl-[acyl-carrier protein] <=> fatty acid anion + holo-[acyl-carrier protein]  (intracellular)
   Genes: MetaCyc_GI0V_6599_MONOMER

271. Acyl-CoA hydrolase, EC 3.1.2.18, 3.1.2.19, 3.1.2.20
   H2O + acyl-CoA <=> H(+) + CoA + fatty acid anion  (intracellular)
   Genes: MetaCyc_GI0V_8428_MONOMER
   KEGG R00383

272. N-Acyl-D-glutamate amidohydrolase, EC 3.5.1.82
   H2O + N-acyl-D-glutamates(2-) <=> D-glutamate + fatty acid anion  (intracellular)
   Genes: MetaCyc_GI0V_1565_MONOMER
   KEGG R01581

273. Monocarboxylic acid amide amidohydrolase, EC 3.5.1.4
   H2O + monocarboxylic acid amide <=> H(+) + NH4(+) + fatty acid anion  (intracellular)
   Genes: MetaCyc_GI0V_790_MONOMER or MetaCyc_GI0V_4622_MONOMER or MetaCyc_GI0V_5074_MONOMER or MetaCyc_GI0V_6218_MONOMER or MetaCyc_GI0V_7386_MONOMER or MetaCyc_GI0V_566_MONOMER or MetaCyc_GI0V_2927_MONOMER or MetaCyc_GI0V_8138_MONOMER
   KEGG R03909

274. aldehyde:NADP+ oxidoreductase, EC 1.2.1.4, 1.2.1.5
   H2O + aldehyde + NADP(+) <=> 2 H(+) + NADPH + fatty acid anion  (intracellular)
   Genes: MetaCyc_GI0V_789_MONOMER or MetaCyc_GI0V_1499_MONOMER or MetaCyc_GI0V_1697_MONOMER or MetaCyc_GI0V_6033_MONOMER or MetaCyc_GI0V_6647_MONOMER
   KEGG R00634

275. MNXR63220_i, EC 1.2.1.3
   H2O + fatty aldehyde + NAD(+) <=> H(+) + NADH(2-) + fatty acid anion  (intracellular)
   Genes: MetaCyc_GI0V_6522_MONOMER

276. MNXR61872_i, EC 3.5.1.14
   H2O + an N-acylated aliphatic-L-amino acid <=> fatty acid anion + an aliphatic L-amino acid  (intracellular)
   Genes: MetaCyc_GI0V_1280_MONOMER or MetaCyc_GI0V_7908_MONOMER

277. MNXR61866_i, EC 2.5.1.26
   fatty acid anion + 1-alkyl-glycerone 3-phosphate <=> 1-acylglycerone 3-phosphate + fatty alcohol  (intracellular)
   Genes: MetaCyc_GI0V_6727_MONOMER

278. 1,2-Diacyl-sn-glycerol acylhydrolase, EC 3.1.1.-, 3.1.1.3
   H2O + 1,2-diacyl-sn-glycerol <=> H(+) + 2-acylglycerol + fatty acid anion  (intracellular)
   KEGG R02688

279. MNXR63184_i
   2-acylglycerol <=> a monoacylglycerol  (intracellular)

280. N-Acyl-D-amino acid amidohydrolase, EC 3.5.1.81
   H2O + a N-acyl-D-amino acid <=> fatty acid anion + a D-amino acid  (intracellular)
   Genes: MetaCyc_GI0V_3322_MONOMER or MetaCyc_GI0V_5299_MONOMER or MetaCyc_GI0V_5605_MONOMER
   KEGG R02192

281. MNXR61745_i, EC 3.4.11.19
   H2O + a protein with N-terminal D-amino acid <=> a peptide + a D-amino acid  (intracellular)
   Genes: MetaCyc_GI0V_5303_MONOMER or MetaCyc_GI0V_8184_MONOMER

282. D-amino-acid:(acceptor) oxidoreductase (deaminating), EC 1.4.99.1
   H2O + a D-amino acid + an oxidized electron acceptor <=> H(+) + NH4(+) + AH2 + a 2-oxocarboxylate  (intracellular)
   Genes: MetaCyc_GI0V_2453_MONOMER
   KEGG R07166

283. (R)-2-hydroxy-acid:acceptor 2-oxidoreductase, EC 1.1.99.6
   pyruvate + AH2 <=> (R)-lactate + an oxidized electron acceptor  (intracellular)
   Genes: MetaCyc_GI0V_7899_MONOMER or MetaCyc_GI0V_8125_MONOMER or MetaCyc_GI0V_8305_MONOMER
   KEGG R00297

284. MNXR61977_i, EC 1.14.99.3
   2 H(+) + 3 AH2 + heme b + 3 dioxygen <=> Fe(2+) + 3 H2O + biliverdin(2-) + carbon monoxide + 3 an oxidized electron acceptor  (intracellular)
   Genes: MetaCyc_GI0V_3265_MONOMER

285. MNXR57577_i, EC 4.1.99.17
   3 H(+) + 5'-deoxyadenosine + formate + L-methionine zwitterion + 4-amino-2-methyl-5-phosphonatomethylpyrimidine(2-) + carbon monoxide <=> S-adenosyl-L-methionine + 5-amino-1-(5-phosphonato-D-ribosyl)imidazol-3-ium  (intracellular)

286. S-adenosyl-L-methionine:tRNA 5-methylaminomethyl-2-thiouridine methyltransferase, EC 2.1.1.61
   H(+) + S-adenosyl-L-homocysteine + tRNA containing 5-methylaminomethyl-2-thiouridylate <=> S-adenosyl-L-methionine + a tRNA containing 5-aminomethyl-2-thiouridine  (intracellular)
   Genes: MetaCyc_GI0V_8172_MONOMER
   KEGG R00601

287. S-Adenosyl-L-methionine:unsaturated-phospholipid methyltransferase (cyclizing), EC 2.1.1.79
   H(+) + S-adenosyl-L-homocysteine + a phospholipid cyclopropane fatty acid <=> a phospholipid olefinic fatty acid + S-adenosyl-L-methionine  (intracellular)
   Genes: MetaCyc_GI0V_7197_MONOMER or MetaCyc_GI0V_2943_MONOMER
   KEGG R03411

288. MNXR49860_i, EC 2.8.1.-
   H(+) + S-adenosyl-L-homocysteine + 5'-deoxyadenosine + L-methionine zwitterion + an unsulfurated sulfur acceptor + 2-methylthio-N-6-isopentyl adenosine-37 tRNA <=> 2 S-adenosyl-L-methionine + N-6-isopentyl adenosine-37 tRNA + S-sulfanyl-[acceptor]  (intracellular)
   Genes: MetaCyc_GI0V_2243_MONOMER

289. MNXR49618_i
   an L-cysteine desulfurase + S-sulfanyl-[acceptor] <=> an [L-cysteine desulfurase]-S-sulfanyl-L-cysteine + a sulfur acceptor  (intracellular)
   Genes: MetaCyc_GI0V_8174_MONOMER or MetaCyc_GI0V_8762_MONOMER or MetaCyc_GI0V_9250_MONOMER

290. MNXR24160_i, EC 2.8.1.7
   L-cysteine zwitterion + an L-cysteine desulfurase <=> L-alanine zwitterion + an [L-cysteine desulfurase]-S-sulfanyl-L-cysteine  (intracellular)
   Genes: MetaCyc_GI0V_8174_MONOMER or MetaCyc_GI0V_8762_MONOMER or MetaCyc_GI0V_9250_MONOMER

291. MNXR22265_i
   AMP + an L-cysteine desulfurase + a thiocarboxy-adenylated-[ThiS-Protein] <=> an [L-cysteine desulfurase]-S-sulfanyl-L-cysteine + a carboxy-adenylated-[ThiS sulfur-carrier protein]  (intracellular)

292. MNXR22178_i, EC 2.8.1.11
   a carboxy-adenylated small subunit of molybdopterin synthase + an [L-cysteine desulfurase]-S-sulfanyl-L-cysteine <=> a thiocarboxylated small subunit of molybdopterin synthase + AMP + an L-cysteine desulfurase  (intracellular)

293. MNXR63500_i, EC 2.8.1.12
   2 a small subunit of molybdopterin synthase + molybdopterin(3-) <=> 2 a thiocarboxylated small subunit of molybdopterin synthase + precursor Z + H2O  (intracellular)
   Genes: MetaCyc_GI0V_1741_MONOMER or MetaCyc_GI0V_8987_MONOMER

294. MNXR9544_i, EC 4.1.99.18
   diphosphate(3-) + precursor Z <=> GTP  (intracellular)
   Genes: MetaCyc_GI0V_5976_MONOMER

295. MNXR24016_i
   a ThiI sulfur-carrier protein + AMP + a thiocarboxy-adenylated-[ThiS-Protein] <=> a [ThiI sulfur-carrier protein]-S-sulfanylcysteine + a carboxy-adenylated-[ThiS sulfur-carrier protein]  (intracellular)

296. MNXR49832_i, EC 2.8.1.7
   L-cysteine zwitterion + a [ThiI sulfur-carrier protein]-L-cysteine <=> a [ThiI sulfur-carrier protein]-S-sulfanylcysteine + L-alanine zwitterion  (intracellular)
   Genes: MetaCyc_GI0V_8174_MONOMER or MetaCyc_GI0V_8762_MONOMER or MetaCyc_GI0V_9250_MONOMER

297. MNXR62633_i, EC 2.8.1.7
   H(+) + L-cysteine zwitterion + a sulfur acceptor <=> L-alanine zwitterion + S-sulfanyl-[acceptor]  (intracellular)
   Genes: MetaCyc_GI0V_8174_MONOMER or MetaCyc_GI0V_8762_MONOMER or MetaCyc_GI0V_9250_MONOMER

298. MNXR49040_i, EC 2.8.1.6
   H(+) + biotin + 2 5'-deoxyadenosine + 2 L-methionine zwitterion + an unsulfurated sulfur acceptor <=> dethiobiotin(1-) + 2 S-adenosyl-L-methionine + S-sulfanyl-[acceptor]  (intracellular)
   Genes: MetaCyc_GI0V_8375_MONOMER

299. MNXR57541_i, EC 2.1.1.221
   H(+) + S-adenosyl-L-homocysteine + N1-methylguanine9 in tRNA <=> guanine9 in tRNA + S-adenosyl-L-methionine  (intracellular)
   Genes: MetaCyc_GI0V_1845_MONOMER

300. MNXR57540_i, EC 2.1.1.228
   H(+) + S-adenosyl-L-homocysteine + N1-methylguanine37 in tRNA <=> guanine37 in tRNA + S-adenosyl-L-methionine  (intracellular)
   Genes: MetaCyc_GI0V_1845_MONOMER

301. MNXR61481_i, EC 2.1.1.113
   H(+) + S-adenosyl-L-homocysteine + a DNA-N4-methylcytosine <=> DNA-Cytosines + S-adenosyl-L-methionine  (intracellular)
   Genes: MetaCyc_GI0V_1671_MONOMER

302. MNXR57397_i, EC 2.1.1.187
   H(+) + N1-methylguanine745 in 23S rRNA + S-adenosyl-L-homocysteine <=> guanine745 in 23S rRNA + S-adenosyl-L-methionine  (intracellular)
   Genes: MetaCyc_GI0V_410_MONOMER

303. S-adenosyl-L-methionine:(E)-prop-1-ene-1,2,3-tricarboxylate 2'-O-methyltransferase, EC 2.1.1.144
   trans-aconitate(3-) + S-adenosyl-L-methionine <=> S-adenosyl-L-homocysteine + (2E)-3-(methoxycarbonyl)pent-2-enedioate(2-)  (intracellular)
   Genes: MetaCyc_GI0V_8687_MONOMER
   KEGG R05763

304. S-adenosyl-L-methionine:uroporphyrinogen-III C-methyltransferase, EC 2.1.1.107
   H(+) + S-adenosyl-L-homocysteine + precorrin-1(8-) <=> S-adenosyl-L-methionine + uroporphyrinogen III(8-)  (intracellular)
   Genes: MetaCyc_GI0V_7420_MONOMER
   KEGG R07237

305. MNXR24120_i, EC 2.4.99.17
   2 H(+) + an epoxyqueuosine34 in tRNA + adenine + L-methionine zwitterion <=> a 7-aminomethyl-7-deazaguanosine34 in tRNA + S-adenosyl-L-methionine  (intracellular)
   Genes: MetaCyc_GI0V_513_MONOMER

306. MNXR63854_i, EC 2.4.2.29
   7-ammoniomethyl-7-deazaguanine + a guanine34 in tRNA <=> a 7-aminomethyl-7-deazaguanosine34 in tRNA + guanine  (intracellular)

307. MNXR24172_i, EC 3.2.2.1
   H2O + guanosine <=> aldehydo-D-ribose + guanine  (intracellular)

308. MNXR20774_i, EC 5.3.1.20
   D-ribulose <=> aldehydo-D-ribose  (intracellular)
   Genes: MetaCyc_GI0V_7376_MONOMER

309. MNXR6175_i, EC 3.2.2.3
   H2O + uridine <=> uracil + aldehydo-D-ribose  (intracellular)

310. MNXR62118_i, EC 2.7.1.15
   H(+) + ADP + D-ribose 5-phosphate <=> aldehydo-D-ribose + ATP  (intracellular)
   Genes: MetaCyc_GI0V_1414_MONOMER or MetaCyc_GI0V_6225_MONOMER

311. MNXR24255_i
   beta-D-ribose <=> aldehydo-D-ribose  (intracellular)

312. MNXR5507_i, EC 3.2.2.-
   H2O + cytidine <=> aldehydo-D-ribose + cytosine  (intracellular)

313. MNXR22786_i
   H(+) + ribose-1-arsenate + dihydrolipoate <=> lipoate + aldehydo-D-ribose + arsenite(1-)  (intracellular)
   Genes: MetaCyc_GI0V_2812_MONOMER or MetaCyc_GI0V_4528_MONOMER

314. MNXR20082_i, EC 3.2.2.7
   H2O + adenosine <=> adenine + aldehydo-D-ribose  (intracellular)

315. MNXR24377_i, EC 1.14.11.33
   CO(2) + adenine + succinate(2-) + acetaldehyde <=> 1-ethyladenine + 2-oxoglutarate + dioxygen  (intracellular)
   Genes: MetaCyc_GI0V_4473_MONOMER

316. 2-Oxoglutarate carboxy-lyase, EC 4.1.1.71
   H(+) + 2-oxoglutarate <=> CO(2) + 4-oxobutanoate  (intracellular)
   Genes: MetaCyc_GI0V_8348_MONOMER
   KEGG R00272

317. MNXR11510_i, EC 6.3.4.6
   2 H(+) + urea-1-carboxylate + ADP + phosphate <=> urea + CO(2) + H2O + ATP  (intracellular)

318. MNXR63796_i, EC 2.3.1.41
   H(+) + a dodecanoyl-[acp] + malonyl-CoA <=> CoA + CO(2) + a 3-oxo-myristoyl-[acp]  (intracellular)
   Genes: MetaCyc_GI0V_1785_MONOMER or MetaCyc_GI0V_4180_MONOMER or MetaCyc_GI0V_4181_MONOMER or MetaCyc_GI0V_4218_MONOMER or MetaCyc_GI0V_4521_MONOMER or MetaCyc_GI0V_7104_MONOMER or MetaCyc_GI0V_9323_MONOMER or MetaCyc_GI0V_9354_MONOMER

319. MNXR63793_i, EC 2.3.1.41
   H(+) + a hexanoyl-[acp] + malonyl-CoA <=> CoA + CO(2) + a 3-oxo-octanoyl-[acp]  (intracellular)
   Genes: MetaCyc_GI0V_1785_MONOMER or MetaCyc_GI0V_4180_MONOMER or MetaCyc_GI0V_4181_MONOMER or MetaCyc_GI0V_4218_MONOMER or MetaCyc_GI0V_4521_MONOMER or MetaCyc_GI0V_7104_MONOMER or MetaCyc_GI0V_9323_MONOMER or MetaCyc_GI0V_9354_MONOMER

320. MNXR22886_i, EC 4.1.1.72
   H(+) + 3-methyl-2-oxobutanoate <=> CO(2) + isobutyraldehyde  (intracellular)

321. MNXR63156_i, EC 1.2.1.10
   H(+) + NADH(2-) + isobutyryl-CoA <=> CoA + isobutyraldehyde + NAD(+)  (intracellular)
   Genes: MetaCyc_GI0V_9197_MONOMER

322. MNXR22890_i, EC 1.1.1.1
   H(+) + NADH(2-) + isobutyraldehyde <=> isobutanol + NAD(+)  (intracellular)
   Genes: MetaCyc_GI0V_378_MONOMER or MetaCyc_GI0V_614_MONOMER or MetaCyc_GI0V_987_MONOMER or MetaCyc_GI0V_1996_MONOMER or MetaCyc_GI0V_3648_MONOMER or MetaCyc_GI0V_4133_MONOMER or MetaCyc_GI0V_4228_MONOMER or MetaCyc_GI0V_4387_MONOMER or MetaCyc_GI0V_5066_MONOMER or MetaCyc_GI0V_5135_MONOMER or MetaCyc_GI0V_5784_MONOMER or MetaCyc_GI0V_6325_MONOMER or MetaCyc_GI0V_6942_MONOMER or MetaCyc_GI0V_7978_MONOMER

323. MNXR23952_i, EC 1.3.1.9
   H(+) + NADH(2-) + a trans dodec-2-enoyl-[acp] <=> a dodecanoyl-[acp] + NAD(+)  (intracellular)

324. MNXR23949_i, EC 1.3.1.9
   H(+) + NADH(2-) + a trans hex-2-enoyl-[acp] <=> a hexanoyl-[acp] + NAD(+)  (intracellular)

325. MNXR62675_i, EC 1.2.1.-
   H(+) + NADH(2-) + propanoyl-CoA <=> CoA + NAD(+) + propanal  (intracellular)
   Genes: MetaCyc_GI0V_9197_MONOMER

326. RXN-13872
   NAD(+) <=> cyclic ADP-ribose: C15H20N5O13P2 + nicotinamide  (intracellular)

327. RXN-13873
   cyclic ADP-ribose: C15H20N5O13P2 + H2O <=> ADP-D-ribose + H(+)  (intracellular)

328. MNXR19817_i, EC 3.2.2.24
   ADP-D-ribosyl-(dinitrogen reductase) <=> a dinitrogen reductase + ADP-D-ribose  (intracellular)
   Genes: MetaCyc_GI0V_6229_MONOMER

329. NADH:acceptor oxidoreductase, EC 1.6.99.3, 1.6.99.5
   H(+) + NADH(2-) + an oxidized electron acceptor <=> AH2 + NAD(+)  (intracellular)
   Genes: MetaCyc_GI0V_592_MONOMER or MetaCyc_GI0V_594_MONOMER or MetaCyc_GI0V_596_MONOMER or MetaCyc_GI0V_598_MONOMER or MetaCyc_GI0V_602_MONOMER or MetaCyc_GI0V_603_MONOMER or MetaCyc_GI0V_671_MONOMER or MetaCyc_GI0V_673_MONOMER or MetaCyc_GI0V_679_MONOMER or MetaCyc_GI0V_680_MONOMER or MetaCyc_GI0V_9251_MONOMER or MetaCyc_GI0V_3701_MONOMER or MetaCyc_GI0V_3706_MONOMER or MetaCyc_GI0V_3708_MONOMER or MetaCyc_GI0V_6471_MONOMER
   KEGG R00281

330. MNXR63994_i
   AH2 + (S)-DNPA <=> 5-Deoxodihydrokalafungin + an oxidized electron acceptor  (intracellular)

331. MNXR62038_i, EC 1.1.99.-
   chloroacetaldehyde + AH2 <=> 2-chloroethanol + an oxidized electron acceptor  (intracellular)

332. MNXR63676_i
   AH2 + benzoylsuccinyl-CoA <=> 2-carboxymethyl-3-hydroxyphenylpropionyl-CoA + an oxidized electron acceptor  (intracellular)
   Genes: MetaCyc_GI0V_1008_MONOMER or MetaCyc_GI0V_5071_MONOMER or MetaCyc_GI0V_6775_MONOMER

333. MNXR58323_i, EC 1.14.19.-, 1.14.19.6
   2 H2O + linoleate + an oxidized electron acceptor <=> AH2 + oleate + dioxygen  (intracellular)
   Genes: MetaCyc_GI0V_6702_MONOMER

334. MNXR62255_i
   2 H(+) + ascorbate + an oxidized electron acceptor <=> AH2 + Ascorbate radical  (intracellular)

335. MNXR63289_i
   H(+) + 2-acetyllactate + an oxidized electron acceptor <=> CO(2) + butane-2,3-dione + AH2  (intracellular)

336. MNXR63946_i
   H(+) + H2O + (Z)-3-aminoacrylate + an oxidized electron acceptor <=> AH2 + (Z)-3-aminoperacrylic acid  (intracellular)

337. Isoquinoline:acceptor 1-oxidoreductase (hydroxylating), EC 1.3.99.16
   H2O + isoquinoline + an oxidized electron acceptor <=> AH2 + isoquinolin-1(2H)-one  (intracellular)
   Genes: MetaCyc_GI0V_5183_MONOMER or MetaCyc_GI0V_5184_MONOMER
   KEGG R05151

338. MNXR58298_i, EC 1.2.99.2
   H2O + carbon monoxide + an oxidized electron acceptor <=> CO(2) + AH2  (intracellular)
   Genes: MetaCyc_GI0V_5781_MONOMER or MetaCyc_GI0V_6701_MONOMER or MetaCyc_GI0V_6712_MONOMER or MetaCyc_GI0V_6713_MONOMER or MetaCyc_GI0V_6714_MONOMER

339. MNXR62191_i, EC 1.14.99.-
   2 H2O + spheroidene + an oxidized electron acceptor <=> AH2 + dioxygen + methoxyneurosporene  (intracellular)

340. MNXR62190_i, EC 1.14.99.-
   2 H2O + demethylspheroidene + an oxidized electron acceptor <=> AH2 + 1-hydroxyneurosporene + dioxygen  (intracellular)

341. MNXR62777_i, EC 1.3.99.-
   H(+) + AH2 + N-methylmyosmine <=> (S)-nicotine + an oxidized electron acceptor  (intracellular)

342. MNXR62780_i
   H2O + an oxidized electron acceptor + 4-oxo-4-(pyridin-3-yl)butanoate <=> AH2 + 4-(6-hydroxypyridin-3-yl)-4-oxobutanoate  (intracellular)

343. NADPH:acceptor oxidoreductase, EC 1.6.99.1, 1.6.99.6
   H(+) + NADPH + an oxidized electron acceptor <=> AH2 + NADP(+)  (intracellular)
   Genes: MetaCyc_GI0V_4140_MONOMER
   KEGG R00282

344. D-Gluconate:acceptor 2-oxidoreductase, EC 1.1.99.3
   AH2 + 2-dehydro-D-gluconate <=> D-gluconate + an oxidized electron acceptor  (intracellular)
   KEGG R01742

345. MNXR62220_i
   H(+) + H2O + phosphonoformaldehyde + an oxidized electron acceptor <=> AH2 + phosphonatoformate  (intracellular)
   Genes: MetaCyc_GI0V_1977_MONOMER

346. MNXR62221_i
   5 H(+) + phosphonoformaldehyde + an oxidized electron acceptor <=> AH2 + hydroxymethylphosphonate  (intracellular)

347. D-Gluconate:NADP+ 5-oxidoreductase, EC 1.1.1.69
   H(+) + NADPH + 5-dehydro-D-gluconate <=> D-gluconate + NADP(+)  (intracellular)
   Genes: MetaCyc_GI0V_5219_MONOMER
   KEGG R01740

348. MNXR24381_i, EC 1.3.1.-
   a (1'-hydroxy-3',5'-dioxo-2'-(3''-oxobutanoyl)cyclohexyl)-3,5-dioxohexanethioate-[PKS-acp] + NADPH <=> a (1',5'-dihydroxy-3'-oxo-2'-(3''-oxobutanoyl)cyclohexyl)-3,5-dioxohexanethioate-[PKS-acp] + NADP(+)  (intracellular)
   Genes: MetaCyc_GI0V_876_MONOMER or MetaCyc_GI0V_1472_MONOMER or MetaCyc_GI0V_2461_MONOMER or MetaCyc_GI0V_3339_MONOMER or MetaCyc_GI0V_3651_MONOMER or MetaCyc_GI0V_4429_MONOMER or MetaCyc_GI0V_5258_MONOMER or MetaCyc_GI0V_5720_MONOMER or MetaCyc_GI0V_5965_MONOMER or MetaCyc_GI0V_6330_MONOMER or MetaCyc_GI0V_6358_MONOMER or MetaCyc_GI0V_7529_MONOMER or MetaCyc_GI0V_7660_MONOMER or MetaCyc_GI0V_8009_MONOMER

349. MNXR24382_i, EC 4.2.1.-
   a (1',5'-dihydroxy-3'-oxo-2'-(3''-oxobutanoyl)cyclohexyl)-3,5-dioxohexanethioate-[PKS-acp] <=> a (3'-hydroxy-2'-(3''-oxobutanoyl)phenyl)-3,5-dioxohexanethioate-[PKS-acp] + 2 H2O  (intracellular)

350. MNXR24383_i, EC 4.-.-.-
   H2O + a polyketide synthase containing an [acp] domain + 4-(3'-acetyl-5'-hydroxy-4'-oxo-1',4'-dihydronapthalen-2'-yl)-3-oxobutanoate <=> a (3'-hydroxy-2'-(3''-oxobutanoyl)phenyl)-3,5-dioxohexanethioate-[PKS-acp]  (intracellular)

351. MNXR63636_i, EC 1.2.1.76
   H(+) + NADPH + succinyl-CoA <=> CoA + 4-oxobutanoate + NADP(+)  (intracellular)
   Genes: MetaCyc_GI0V_1187_MONOMER or MetaCyc_GI0V_1977_MONOMER

352. MNXR18770_i, EC 1.1.1.-
   H(+) + NADPH + 4-(3'-acetyl-5'-hydroxy-4'-oxo-1',4'-dihydronapthalen-2'-yl)-3-oxobutanoate <=> NADP(+) + (S)-4-(3'-acetyl-5'-hydroxy-4'-oxo-1',4'-dihydronapthalen-2'-yl)-3-hydroxybutanoate  (intracellular)

353. MNXR61626_i, EC 1.1.1.157
   H(+) + NADPH + acetoacetyl-CoA <=> (S)-3-hydroxybutanoyl-CoA(4-) + NADP(+)  (intracellular)
   Genes: MetaCyc_GI0V_1703_MONOMER

354. MNXR62429_i, EC 1.1.1.35
   H(+) + NADH(2-) + acetoacetyl-CoA <=> (S)-3-hydroxybutanoyl-CoA(4-) + NAD(+)  (intracellular)
   Genes: MetaCyc_GI0V_1008_MONOMER or MetaCyc_GI0V_5071_MONOMER or MetaCyc_GI0V_6775_MONOMER

355. MNXR62331_i, EC 1.2.1.27
   H(+) + NADH(2-) + bicarbonate + propanoyl-CoA <=> CoA + H2O + NAD(+) + (S)-methylmalonate semialdehyde  (intracellular)

356. RXN-14056
   (R)-methylmalonate-semialdehyde <=> (S)-methylmalonate semialdehyde  (intracellular)

357. MNXR22914_i, EC 1.1.1.1
   H(+) + NADH(2-) + 3-methylthiopropanal <=> 3-methylthiopropanol + NAD(+)  (intracellular)
   Genes: MetaCyc_GI0V_378_MONOMER or MetaCyc_GI0V_614_MONOMER or MetaCyc_GI0V_987_MONOMER or MetaCyc_GI0V_1996_MONOMER or MetaCyc_GI0V_3648_MONOMER or MetaCyc_GI0V_4133_MONOMER or MetaCyc_GI0V_4228_MONOMER or MetaCyc_GI0V_4387_MONOMER or MetaCyc_GI0V_5066_MONOMER or MetaCyc_GI0V_5135_MONOMER or MetaCyc_GI0V_5784_MONOMER or MetaCyc_GI0V_6325_MONOMER or MetaCyc_GI0V_6942_MONOMER or MetaCyc_GI0V_7978_MONOMER

358. Secondary_alcohol:NAD+ oxidoreductase, EC 1.1.1.1, 1.1.1.-
   H(+) + NADH(2-) + ketone <=> a secondary alcohol + NAD(+)  (intracellular)
   Genes: MetaCyc_GI0V_378_MONOMER or MetaCyc_GI0V_614_MONOMER or MetaCyc_GI0V_987_MONOMER or MetaCyc_GI0V_1996_MONOMER or MetaCyc_GI0V_3648_MONOMER or MetaCyc_GI0V_4133_MONOMER or MetaCyc_GI0V_4228_MONOMER or MetaCyc_GI0V_4387_MONOMER or MetaCyc_GI0V_5066_MONOMER or MetaCyc_GI0V_5135_MONOMER or MetaCyc_GI0V_5784_MONOMER or MetaCyc_GI0V_6325_MONOMER or MetaCyc_GI0V_6942_MONOMER or MetaCyc_GI0V_7978_MONOMER
   KEGG R00624

359. MNXR21100_i, EC 1.1.1.1
   H(+) + NADH(2-) + 3-methoxy-4-hydroxyphenylglycolaldehyde <=> 3-methoxy-4-hydroxyphenylglycol + NAD(+)  (intracellular)
   Genes: MetaCyc_GI0V_378_MONOMER or MetaCyc_GI0V_614_MONOMER or MetaCyc_GI0V_987_MONOMER or MetaCyc_GI0V_1996_MONOMER or MetaCyc_GI0V_3648_MONOMER or MetaCyc_GI0V_4133_MONOMER or MetaCyc_GI0V_4228_MONOMER or MetaCyc_GI0V_4387_MONOMER or MetaCyc_GI0V_5066_MONOMER or MetaCyc_GI0V_5135_MONOMER or MetaCyc_GI0V_5784_MONOMER or MetaCyc_GI0V_6325_MONOMER or MetaCyc_GI0V_6942_MONOMER or MetaCyc_GI0V_7978_MONOMER

360. RXN66-478
   phytol + NAD(+) <=> phytenal: C20H38O + NADH(2-) + H(+)  (intracellular)
   Genes: MetaCyc_GI0V_378_MONOMER or MetaCyc_GI0V_614_MONOMER or MetaCyc_GI0V_987_MONOMER or MetaCyc_GI0V_1996_MONOMER or MetaCyc_GI0V_3648_MONOMER or MetaCyc_GI0V_4133_MONOMER or MetaCyc_GI0V_4228_MONOMER or MetaCyc_GI0V_4387_MONOMER or MetaCyc_GI0V_5066_MONOMER or MetaCyc_GI0V_5135_MONOMER or MetaCyc_GI0V_5784_MONOMER or MetaCyc_GI0V_6325_MONOMER or MetaCyc_GI0V_6942_MONOMER or MetaCyc_GI0V_7978_MONOMER

361. 3-Methylbutanol:NAD(P) oxidoreductase, EC 1.1.1.1, 1.1.1.265
   H(+) + NADH(2-) + 3-methylbutanal <=> isoamylol + NAD(+)  (intracellular)
   Genes: MetaCyc_GI0V_378_MONOMER or MetaCyc_GI0V_614_MONOMER or MetaCyc_GI0V_987_MONOMER or MetaCyc_GI0V_1996_MONOMER or MetaCyc_GI0V_3648_MONOMER or MetaCyc_GI0V_4133_MONOMER or MetaCyc_GI0V_4228_MONOMER or MetaCyc_GI0V_4387_MONOMER or MetaCyc_GI0V_5066_MONOMER or MetaCyc_GI0V_5135_MONOMER or MetaCyc_GI0V_5784_MONOMER or MetaCyc_GI0V_6325_MONOMER or MetaCyc_GI0V_6942_MONOMER or MetaCyc_GI0V_7978_MONOMER
   KEGG R05685

362. MNXR22689_i, EC 1.1.1.1
   H(+) + NADH(2-) + 3-indoleglycolaldehyde <=> NAD(+) + indole-3-glycol  (intracellular)
   Genes: MetaCyc_GI0V_378_MONOMER or MetaCyc_GI0V_614_MONOMER or MetaCyc_GI0V_987_MONOMER or MetaCyc_GI0V_1996_MONOMER or MetaCyc_GI0V_3648_MONOMER or MetaCyc_GI0V_4133_MONOMER or MetaCyc_GI0V_4228_MONOMER or MetaCyc_GI0V_4387_MONOMER or MetaCyc_GI0V_5066_MONOMER or MetaCyc_GI0V_5135_MONOMER or MetaCyc_GI0V_5784_MONOMER or MetaCyc_GI0V_6325_MONOMER or MetaCyc_GI0V_6942_MONOMER or MetaCyc_GI0V_7978_MONOMER

363. MNXR23378_i, EC 1.8.1.4
   H(+) + NADH(2-) + a [glycine-cleavage complex H protein] N6-lipoyl-L-lysine <=> a [glycine-cleavage complex H protein] N6-dihydrolipoyl-L-lysine + NAD(+)  (intracellular)
   Genes: MetaCyc_GI0V_623_MONOMER or MetaCyc_GI0V_1297_MONOMER or MetaCyc_GI0V_1771_MONOMER

364. MNXR20390_i, EC 2.1.2.10
   a [glycine-cleavage complex H protein] N6-aminomethyldihydrolipoyl-L-lysine + (6S)-5,6,7,8-tetrahydrofolate <=> a [glycine-cleavage complex H protein] N6-dihydrolipoyl-L-lysine + NH4(+) + (6R)-5,10-methylenetetrahydrofolate  (intracellular)
   Genes: MetaCyc_GI0V_1771_MONOMER

365. R09093
   (6R)-5,10-methylenetetrahydrofolate + H2O <=> formaldehyde + (6S)-5,6,7,8-tetrahydrofolate  (intracellular)
   KEGG R09093

366. methanol:hydrogen-peroxide oxidoreductase, EC 1.11.1.21, 1.11.1.6, 1.11.1.7
   2 H2O + formaldehyde <=> methanol + hydrogen peroxide  (intracellular)
   Genes: Sros_0517 or Sros_5492 or Sros_5497
   KEGG R00602

367. MNXR21513_i, EC 3.1.1.85
   H(+) + a pimelyl-[acp] + methanol <=> a pimelyl-[acp] methyl ester + H2O  (intracellular)

368. MNXR21512_i, EC 1.3.1.10
   H(+) + an enoylpimelyl-[acp] methyl ester + NADPH <=> a pimelyl-[acp] methyl ester + NADP(+)  (intracellular)

369. NADPH:quinone oxidoreductase, EC 1.6.5.10, 1.6.5.2
   H(+) + a quinone + NADPH <=> a quinol + NADP(+)  (intracellular)
   Genes: MetaCyc_GI0V_2076_MONOMER or MetaCyc_GI0V_4140_MONOMER or MetaCyc_GI0V_5279_MONOMER or MetaCyc_GI0V_5370_MONOMER or MetaCyc_GI0V_7443_MONOMER
   KEGG R07359

370. MNXR37177_i, EC 1.1.5.4
   a quinone + (S)-malate <=> a quinol + oxaloacetate  (intracellular)
   Genes: MetaCyc_GI0V_1271_MONOMER

371. MNXR62608_i, EC 4.1.1.32
   CO(2) + phosphoenolpyruvate + IDP <=> ITP(3-) + oxaloacetate  (intracellular)
   Genes: MetaCyc_GI0V_8601_MONOMER

372. MNXR20228_i, EC 4.1.3.34
   oxaloacetate + a [citrate-lyase] (acetyl form) <=> a [citrate-lyase] (citryl form)  (intracellular)
   Genes: MetaCyc_GI0V_6379_MONOMER or MetaCyc_GI0V_8475_MONOMER

373. MNXR20229_i, EC 2.8.3.10
   citrate + a [citrate-lyase] (acetyl form) <=> a [citrate-lyase] (citryl form) + acetate  (intracellular)
   Genes: MetaCyc_GI0V_6379_MONOMER or MetaCyc_GI0V_8475_MONOMER

374. MNXR36842_i, EC 3.1.1.72
   H2O + acetylxylan <=> acetate + xylan  (intracellular)
   Genes: MetaCyc_GI0V_2742_MONOMER

375. O-acetyl-L-homoserine:methanethiol 3-amino-3-carboxypropyltransferase, EC 2.5.1.49, 4.2.99.10
   H(+) + acetate + L-methionine zwitterion <=> methanethiol + O-acetyl-L-homoserine zwitterion  (intracellular)
   Genes: MetaCyc_GI0V_2155_MONOMER or MetaCyc_GI0V_5947_MONOMER
   KEGG R00651